# Metabolic pathways - Maribacter hydrothermalis (part 1 of 7)
KEGG pathway mart01100
Organism: Maribacter hydrothermalis (Prokaryotes > Bacteria > Bacteroidota > Maribacter)
The steps and any description are KEGG's general ones. This genome's genes are matched to them by orthology.
Class: Pathway map

Fatty acid biosynthesis, elongation (module M00083, complete in this genome)
1. Acetyl-[acyl-carrier protein] + Malonyl-[acyl-carrier protein] <=> Acetoacetyl-[acp]. Acetyl-[acyl-carrier protein] + Malonyl-[acyl-carrier protein] <=> Acetoacetyl-[acp] + CO2 + Acyl-carrier protein (R04355, EC 2.3.1.179). Catalysed by 3-oxoacyl-[acyl-carrier-protein] synthase II: BTR34_06945, BTR34_07595, BTR34_17875.
2. Acetoacetyl-[acp] <=> (3R)-3-Hydroxybutanoyl-[acyl-carrier protein]. (3R)-3-Hydroxybutanoyl-[acyl-carrier protein] + NADP+ <=> Acetoacetyl-[acp] + NADPH + H+ (R04533, EC 1.1.1.100). Catalysed by 3-oxoacyl-[acyl-carrier protein] reductase: BTR34_00110, BTR34_11545, BTR34_16910.
3. (3R)-3-Hydroxybutanoyl-[acyl-carrier protein] <=> But-2-enoyl-[acyl-carrier protein]. (3R)-3-Hydroxybutanoyl-[acyl-carrier protein] <=> But-2-enoyl-[acyl-carrier protein] + H2O (R04428, EC 4.2.1.59). Catalysed by 3-hydroxyacyl-[acyl-carrier-protein] dehydratase: BTR34_17880; UDP-3-O-[3-hydroxymyristoyl] N-acetylglucosamine deacetylase / 3-hydroxyacyl-[acyl-carrier-protein] dehydratase: BTR34_16885.
4. But-2-enoyl-[acyl-carrier protein] <=> Butyryl-[acp]. Butyryl-[acp] + NAD+ <=> But-2-enoyl-[acyl-carrier protein] + NADH + H+ (R04429, EC 1.3.1.9). Catalysed by enoyl-[acyl-carrier protein] reductase I: BTR34_18340; enoyl-[acyl-carrier protein] reductase II: BTR34_02920. Alternatively: Butyryl-[acp] + NADP+ <=> But-2-enoyl-[acyl-carrier protein] + NADPH + H+ (R04430, EC 1.3.1.10, 1.3.1.104). Catalysed by enoyl-[acyl-carrier protein] reductase I: BTR34_18340; enoyl-[acyl-carrier protein] reductase III: BTR34_17885.
5. Butyryl-[acp] + Malonyl-[acyl-carrier protein] <=> 3-Oxohexanoyl-[acp]. Butyryl-[acp] + Malonyl-[acyl-carrier protein] <=> 3-Oxohexanoyl-[acp] + CO2 + Acyl-carrier protein (R04952, EC 2.3.1.179). Catalysed by 3-oxoacyl-[acyl-carrier-protein] synthase II: BTR34_06945, BTR34_07595, BTR34_17875.
6. 3-Oxohexanoyl-[acp] <=> (3R)-3-Hydroxyhexanoyl-[acyl-carrier protein]. (3R)-3-Hydroxyhexanoyl-[acyl-carrier protein] + NADP+ <=> 3-Oxohexanoyl-[acp] + NADPH + H+ (R04953, EC 1.1.1.100). Catalysed by 3-oxoacyl-[acyl-carrier protein] reductase: BTR34_00110, BTR34_11545, BTR34_16910.
7. (3R)-3-Hydroxyhexanoyl-[acyl-carrier protein] <=> trans-Hex-2-enoyl-[acp]. (3R)-3-Hydroxyhexanoyl-[acyl-carrier protein] <=> trans-Hex-2-enoyl-[acp] + H2O (R04954, EC 4.2.1.59). Catalysed by 3-hydroxyacyl-[acyl-carrier-protein] dehydratase: BTR34_17880; UDP-3-O-[3-hydroxymyristoyl] N-acetylglucosamine deacetylase / 3-hydroxyacyl-[acyl-carrier-protein] dehydratase: BTR34_16885.
8. trans-Hex-2-enoyl-[acp] <=> Hexanoyl-[acp]. Hexanoyl-[acp] + NAD+ <=> trans-Hex-2-enoyl-[acp] + NADH + H+ (R04955, EC 1.3.1.9). Catalysed by enoyl-[acyl-carrier protein] reductase I: BTR34_18340; enoyl-[acyl-carrier protein] reductase II: BTR34_02920. Alternatively: Hexanoyl-[acp] + NADP+ <=> trans-Hex-2-enoyl-[acp] + NADPH + H+ (R04956, EC 1.3.1.10, 1.3.1.104). Catalysed by enoyl-[acyl-carrier protein] reductase I: BTR34_18340; enoyl-[acyl-carrier protein] reductase III: BTR34_17885.
9. Hexanoyl-[acp] + Malonyl-[acyl-carrier protein] <=> 3-Oxooctanoyl-[acp]. Hexanoyl-[acp] + Malonyl-[acyl-carrier protein] <=> 3-Oxooctanoyl-[acp] + CO2 + Acyl-carrier protein (R04957, EC 2.3.1.179). Catalysed by 3-oxoacyl-[acyl-carrier-protein] synthase II: BTR34_06945, BTR34_07595, BTR34_17875.
10. 3-Oxooctanoyl-[acp] <=> (3R)-3-Hydroxyoctanoyl-[acyl-carrier protein]. (3R)-3-Hydroxyoctanoyl-[acyl-carrier protein] + NADP+ <=> 3-Oxooctanoyl-[acp] + NADPH + H+ (R04536, EC 1.1.1.100). Catalysed by 3-oxoacyl-[acyl-carrier protein] reductase: BTR34_00110, BTR34_11545, BTR34_16910.
11. (3R)-3-Hydroxyoctanoyl-[acyl-carrier protein] <=> trans-Oct-2-enoyl-[acp]. (3R)-3-Hydroxyoctanoyl-[acyl-carrier protein] <=> trans-Oct-2-enoyl-[acp] + H2O (R04537, EC 4.2.1.59). Catalysed by 3-hydroxyacyl-[acyl-carrier-protein] dehydratase: BTR34_17880; UDP-3-O-[3-hydroxymyristoyl] N-acetylglucosamine deacetylase / 3-hydroxyacyl-[acyl-carrier-protein] dehydratase: BTR34_16885.
12. trans-Oct-2-enoyl-[acp] <=> Octanoyl-[acp]. Octanoyl-[acp] + NAD+ <=> trans-Oct-2-enoyl-[acp] + NADH + H+ (R04958, EC 1.3.1.9). Catalysed by enoyl-[acyl-carrier protein] reductase I: BTR34_18340; enoyl-[acyl-carrier protein] reductase II: BTR34_02920. Alternatively: Octanoyl-[acp] + NADP+ <=> trans-Oct-2-enoyl-[acp] + NADPH + H+ (R04959, EC 1.3.1.10, 1.3.1.104). Catalysed by enoyl-[acyl-carrier protein] reductase I: BTR34_18340; enoyl-[acyl-carrier protein] reductase III: BTR34_17885.
13. Octanoyl-[acp] + Malonyl-[acyl-carrier protein] <=> 3-Oxodecanoyl-[acp]. Octanoyl-[acp] + Malonyl-[acyl-carrier protein] <=> 3-Oxodecanoyl-[acp] + CO2 + Acyl-carrier protein (R04960, EC 2.3.1.179). Catalysed by 3-oxoacyl-[acyl-carrier-protein] synthase II: BTR34_06945, BTR34_07595, BTR34_17875.
14. 3-Oxodecanoyl-[acp] <=> (3R)-3-Hydroxydecanoyl-[acyl-carrier protein]. (3R)-3-Hydroxydecanoyl-[acyl-carrier protein] + NADP+ <=> 3-Oxodecanoyl-[acp] + NADPH (R04534, EC 1.1.1.100). Catalysed by 3-oxoacyl-[acyl-carrier protein] reductase: BTR34_00110, BTR34_11545, BTR34_16910.
15. (3R)-3-Hydroxydecanoyl-[acyl-carrier protein] <=> trans-Dec-2-enoyl-[acp]. (3R)-3-Hydroxydecanoyl-[acyl-carrier protein] <=> trans-Dec-2-enoyl-[acp] + H2O (R04535, EC 4.2.1.59). Catalysed by 3-hydroxyacyl-[acyl-carrier-protein] dehydratase: BTR34_17880; UDP-3-O-[3-hydroxymyristoyl] N-acetylglucosamine deacetylase / 3-hydroxyacyl-[acyl-carrier-protein] dehydratase: BTR34_16885.
16. trans-Dec-2-enoyl-[acp] <=> Decanoyl-[acp]. Decanoyl-[acp] + NAD+ <=> trans-Dec-2-enoyl-[acp] + NADH + H+ (R04961, EC 1.3.1.9). Catalysed by enoyl-[acyl-carrier protein] reductase I: BTR34_18340; enoyl-[acyl-carrier protein] reductase II: BTR34_02920. Alternatively: Decanoyl-[acp] + NADP+ <=> trans-Dec-2-enoyl-[acp] + NADPH + H+ (R04962, EC 1.3.1.10, 1.3.1.104). Catalysed by enoyl-[acyl-carrier protein] reductase I: BTR34_18340; enoyl-[acyl-carrier protein] reductase III: BTR34_17885.
17. Decanoyl-[acp] + Malonyl-[acyl-carrier protein] <=> 3-Oxododecanoyl-[acp]. Decanoyl-[acp] + Malonyl-[acyl-carrier protein] <=> 3-Oxododecanoyl-[acp] + CO2 + Acyl-carrier protein (R04963, EC 2.3.1.179). Catalysed by 3-oxoacyl-[acyl-carrier-protein] synthase II: BTR34_06945, BTR34_07595, BTR34_17875.
18. 3-Oxododecanoyl-[acp] <=> (3R)-3-Hydroxydodecanoyl-[acyl-carrier protein]. (3R)-3-Hydroxydodecanoyl-[acyl-carrier protein] + NADP+ <=> 3-Oxododecanoyl-[acp] + NADPH + H+ (R04964, EC 1.1.1.100). Catalysed by 3-oxoacyl-[acyl-carrier protein] reductase: BTR34_00110, BTR34_11545, BTR34_16910.
19. (3R)-3-Hydroxydodecanoyl-[acyl-carrier protein] <=> trans-Dodec-2-enoyl-[acp]. (3R)-3-Hydroxydodecanoyl-[acyl-carrier protein] <=> trans-Dodec-2-enoyl-[acp] + H2O (R04965, EC 4.2.1.59). Catalysed by 3-hydroxyacyl-[acyl-carrier-protein] dehydratase: BTR34_17880; UDP-3-O-[3-hydroxymyristoyl] N-acetylglucosamine deacetylase / 3-hydroxyacyl-[acyl-carrier-protein] dehydratase: BTR34_16885.
20. trans-Dodec-2-enoyl-[acp] <=> Dodecanoyl-[acyl-carrier protein]. Dodecanoyl-[acyl-carrier protein] + NAD+ <=> trans-Dodec-2-enoyl-[acp] + NADH + H+ (R04724, EC 1.3.1.9). Catalysed by enoyl-[acyl-carrier protein] reductase I: BTR34_18340; enoyl-[acyl-carrier protein] reductase II: BTR34_02920. Alternatively: Dodecanoyl-[acyl-carrier protein] + NADP+ <=> trans-Dodec-2-enoyl-[acp] + NADPH + H+ (R04725, EC 1.3.1.10, 1.3.1.104). Catalysed by enoyl-[acyl-carrier protein] reductase I: BTR34_18340; enoyl-[acyl-carrier protein] reductase III: BTR34_17885.
21. Dodecanoyl-[acyl-carrier protein] + Malonyl-[acyl-carrier protein] <=> 3-Oxotetradecanoyl-[acp]. Dodecanoyl-[acyl-carrier protein] + Malonyl-[acyl-carrier protein] <=> 3-Oxotetradecanoyl-[acp] + CO2 + Acyl-carrier protein (R04726, EC 2.3.1.179). Catalysed by 3-oxoacyl-[acyl-carrier-protein] synthase II: BTR34_06945, BTR34_07595, BTR34_17875.
22. 3-Oxotetradecanoyl-[acp] <=> (3R)-3-Hydroxytetradecanoyl-[acyl-carrier protein]. (3R)-3-Hydroxytetradecanoyl-[acyl-carrier protein] + NADP+ <=> 3-Oxotetradecanoyl-[acp] + NADPH + H+ (R04566, EC 1.1.1.100). Catalysed by 3-oxoacyl-[acyl-carrier protein] reductase: BTR34_00110, BTR34_11545, BTR34_16910.
23. (3R)-3-Hydroxytetradecanoyl-[acyl-carrier protein] <=> trans-Tetradec-2-enoyl-[acp]. (3R)-3-Hydroxytetradecanoyl-[acyl-carrier protein] <=> trans-Tetradec-2-enoyl-[acp] + H2O (R04568, EC 4.2.1.59). Catalysed by 3-hydroxyacyl-[acyl-carrier-protein] dehydratase: BTR34_17880; UDP-3-O-[3-hydroxymyristoyl] N-acetylglucosamine deacetylase / 3-hydroxyacyl-[acyl-carrier-protein] dehydratase: BTR34_16885.
24. trans-Tetradec-2-enoyl-[acp] <=> Tetradecanoyl-[acp]. Tetradecanoyl-[acp] + NAD+ <=> trans-Tetradec-2-enoyl-[acp] + NADH + H+ (R04966, EC 1.3.1.9). Catalysed by enoyl-[acyl-carrier protein] reductase I: BTR34_18340; enoyl-[acyl-carrier protein] reductase II: BTR34_02920. Alternatively: Tetradecanoyl-[acp] + NADP+ <=> trans-Tetradec-2-enoyl-[acp] + NADPH + H+ (R04967, EC 1.3.1.10, 1.3.1.104). Catalysed by enoyl-[acyl-carrier protein] reductase I: BTR34_18340; enoyl-[acyl-carrier protein] reductase III: BTR34_17885.
25. Tetradecanoyl-[acp] + Malonyl-[acyl-carrier protein] <=> 3-Oxohexadecanoyl-[acp]. Tetradecanoyl-[acp] + Malonyl-[acyl-carrier protein] <=> 3-Oxohexadecanoyl-[acp] + CO2 + Acyl-carrier protein (R04968, EC 2.3.1.179). Catalysed by 3-oxoacyl-[acyl-carrier-protein] synthase II: BTR34_06945, BTR34_07595, BTR34_17875.
26. 3-Oxohexadecanoyl-[acp] <=> (3R)-3-Hydroxypalmitoyl-[acyl-carrier protein]. (3R)-3-Hydroxypalmitoyl-[acyl-carrier protein] + NADP+ <=> 3-Oxohexadecanoyl-[acp] + NADPH + H+ (R04543, EC 1.1.1.100). Catalysed by 3-oxoacyl-[acyl-carrier protein] reductase: BTR34_00110, BTR34_11545, BTR34_16910.
27. (3R)-3-Hydroxypalmitoyl-[acyl-carrier protein] <=> trans-Hexadec-2-enoyl-[acp]. (3R)-3-Hydroxypalmitoyl-[acyl-carrier protein] <=> trans-Hexadec-2-enoyl-[acp] + H2O (R04544, EC 4.2.1.59). Catalysed by 3-hydroxyacyl-[acyl-carrier-protein] dehydratase: BTR34_17880; UDP-3-O-[3-hydroxymyristoyl] N-acetylglucosamine deacetylase / 3-hydroxyacyl-[acyl-carrier-protein] dehydratase: BTR34_16885.
28. trans-Hexadec-2-enoyl-[acp] <=> Hexadecanoyl-[acp]. Hexadecanoyl-[acp] + NAD+ <=> trans-Hexadec-2-enoyl-[acp] + NADH + H+ (R04969, EC 1.3.1.9). Catalysed by enoyl-[acyl-carrier protein] reductase I: BTR34_18340; enoyl-[acyl-carrier protein] reductase II: BTR34_02920. Alternatively: Hexadecanoyl-[acp] + NADP+ <=> trans-Hexadec-2-enoyl-[acp] + NADPH + H+ (R04970, EC 1.3.1.10, 1.3.1.104). Catalysed by enoyl-[acyl-carrier protein] reductase I: BTR34_18340; enoyl-[acyl-carrier protein] reductase III: BTR34_17885.

Pentose phosphate pathway (Pentose phosphate cycle) (module M00004, complete in this genome)
1. beta-D-Glucose 6-phosphate <=> D-Glucono-1,5-lactone 6-phosphate. beta-D-Glucose 6-phosphate + NADP+ <=> D-Glucono-1,5-lactone 6-phosphate + NADPH + H+ (R02736, EC 1.1.1.363, 1.1.1.49). Catalysed by glucose-6-phosphate 1-dehydrogenase: BTR34_00345. Alternatively: beta-D-Glucose 6-phosphate + NAD+ <=> D-Glucono-1,5-lactone 6-phosphate + NADH + H+ (R10907, EC 1.1.1.363). Catalysed by glucose-6-phosphate 1-dehydrogenase: BTR34_00345.
2. D-Glucono-1,5-lactone 6-phosphate <=> 6-Phospho-D-gluconate. D-Glucono-1,5-lactone 6-phosphate + H2O <=> 6-Phospho-D-gluconate (R02035, EC 3.1.1.31). Catalysed by 6-phosphogluconolactonase: BTR34_00340; 6-phosphogluconolactonase: BTR34_07295.
3. 6-Phospho-D-gluconate <=> D-Ribulose 5-phosphate. 6-Phospho-D-gluconate + NADP+ <=> D-Ribulose 5-phosphate + CO2 + NADPH + H+ (R01528, EC 1.1.1.44). Catalysed by 6-phosphogluconate dehydrogenase: BTR34_00350. Alternatively: 6-Phospho-D-gluconate + NAD+ <=> D-Ribulose 5-phosphate + CO2 + NADH + H+ (R10221, EC 1.1.1.343). Catalysed by 6-phosphogluconate dehydrogenase: BTR34_00350.
4. D-Ribulose 5-phosphate <=> D-Xylulose 5-phosphate (R01529, EC 5.1.3.1). Catalysed by ribulose-phosphate 3-epimerase: BTR34_04020.
5. From the product of step 3: D-Ribulose 5-phosphate <=> D-Ribose 5-phosphate. D-Ribose 5-phosphate <=> D-Ribulose 5-phosphate (R01056, EC 5.3.1.6). Catalysed by ribose 5-phosphate isomerase A: BTR34_01220; ribose 5-phosphate isomerase B: BTR34_08245.
6. D-Ribose 5-phosphate + D-Xylulose 5-phosphate <=> Sedoheptulose 7-phosphate + D-Glyceraldehyde 3-phosphate. Sedoheptulose 7-phosphate + D-Glyceraldehyde 3-phosphate <=> D-Ribose 5-phosphate + D-Xylulose 5-phosphate (R01641, EC 2.2.1.1). Catalysed by transketolase: BTR34_01205.
7. Sedoheptulose 7-phosphate + D-Glyceraldehyde 3-phosphate <=> D-Erythrose 4-phosphate + D-Fructose 6-phosphate (R08575, EC 2.2.1.2). Catalysed by transaldolase: BTR34_01200.
8. D-Erythrose 4-phosphate + D-Xylulose 5-phosphate <=> D-Fructose 6-phosphate + D-Glyceraldehyde 3-phosphate. D-Fructose 6-phosphate + D-Glyceraldehyde 3-phosphate <=> D-Erythrose 4-phosphate + D-Xylulose 5-phosphate (R01067, EC 2.2.1.1). Catalysed by transketolase: BTR34_01205.
9. D-Fructose 6-phosphate <=> alpha-D-Glucose 6-phosphate. alpha-D-Glucose 6-phosphate <=> D-Fructose 6-phosphate (R13199, EC 5.3.1.9). Catalysed by glucose-6-phosphate isomerase: BTR34_07160.
10. alpha-D-Glucose 6-phosphate <=> beta-D-Glucose 6-phosphate (R02739, EC 5.3.1.9). Catalysed by glucose-6-phosphate isomerase: BTR34_07160.

Citrate cycle (TCA cycle, Krebs cycle) (module M00009, complete in this genome)
1. Acetyl-CoA + Oxaloacetate <=> Citrate. Citrate + CoA <=> Acetyl-CoA + H2O + Oxaloacetate (R00351, EC 2.3.3.1). Catalysed by citrate synthase: BTR34_11830.
2. Citrate <=> Isocitrate. Citrate <=> cis-Aconitate + H2O (R01325, EC 4.2.1.3). Catalysed by aconitate hydratase: BTR34_13860; aconitate hydratase 2 / 2-methylisocitrate dehydratase: BTR34_13855. Then: Isocitrate <=> cis-Aconitate + H2O (R01900, EC 4.2.1.3). Catalysed by aconitate hydratase: BTR34_13860; aconitate hydratase 2 / 2-methylisocitrate dehydratase: BTR34_13855. Alternatively: Citrate <=> Isocitrate (R01324, EC 4.2.1.3). Catalysed by aconitate hydratase: BTR34_13860; aconitate hydratase 2 / 2-methylisocitrate dehydratase: BTR34_13855.
3. Isocitrate <=> 2-Oxoglutarate. Isocitrate + NADP+ <=> Oxalosuccinate + NADPH + H+ (R01899, EC 1.1.1.42). Catalysed by isocitrate dehydrogenase: BTR34_00070. Then: Oxalosuccinate <=> 2-Oxoglutarate + CO2 (R00268, EC 1.1.1.42). Catalysed by isocitrate dehydrogenase: BTR34_00070. Alternatively: Isocitrate + NADP+ <=> 2-Oxoglutarate + CO2 + NADPH + H+ (R00267, EC 1.1.1.42). Catalysed by isocitrate dehydrogenase: BTR34_00070.
4. 2-Oxoglutarate + Enzyme N6-(lipoyl)lysine => [Dihydrolipoyllysine-residue succinyltransferase] S-succinyldihydrolipoyllysine. 2-Oxoglutarate + Thiamin diphosphate <=> 3-Carboxy-1-hydroxypropyl-ThPP + CO2 (R00621, EC 1.2.4.2). Catalysed by 2-oxoglutarate dehydrogenase E1 component: BTR34_10825. Then: 3-Carboxy-1-hydroxypropyl-ThPP + Enzyme N6-(lipoyl)lysine <=> [Dihydrolipoyllysine-residue succinyltransferase] S-succinyldihydrolipoyllysine + Thiamin diphosphate (R03316, EC 1.2.4.2). Catalysed by 2-oxoglutarate dehydrogenase E1 component: BTR34_10825. Alternatively: 2-Oxoglutarate + Enzyme N6-(lipoyl)lysine <=> [Dihydrolipoyllysine-residue succinyltransferase] S-succinyldihydrolipoyllysine + CO2 (R01700, EC 1.2.4.2). Catalysed by 2-oxoglutarate dehydrogenase E1 component: BTR34_10825.
5. [Dihydrolipoyllysine-residue succinyltransferase] S-succinyldihydrolipoyllysine => Succinyl-CoA + Enzyme N6-(dihydrolipoyl)lysine. Succinyl-CoA + Enzyme N6-(dihydrolipoyl)lysine <=> CoA + [Dihydrolipoyllysine-residue succinyltransferase] S-succinyldihydrolipoyllysine (R02570, EC 2.3.1.61). Catalysed by 2-oxoglutarate dehydrogenase E2 component (dihydrolipoamide succinyltransferase): BTR34_03110, BTR34_10830.
6. Enzyme N6-(dihydrolipoyl)lysine <=> Enzyme N6-(lipoyl)lysine. Enzyme N6-(dihydrolipoyl)lysine + NAD+ <=> Enzyme N6-(lipoyl)lysine + NADH + H+ (R07618, EC 1.8.1.4). Catalysed by dihydrolipoyl dehydrogenase: BTR34_02760, BTR34_15595.
7. Succinyl-CoA <=> Succinate. ATP + Succinate + CoA <=> ADP + Orthophosphate + Succinyl-CoA (R00405, EC 6.2.1.5). Catalysed by succinyl-CoA synthetase alpha subunit: BTR34_16905; succinyl-CoA synthetase beta subunit: BTR34_13350.
8. Succinate <=> Fumarate. Quinone + Succinate <=> Hydroquinone + Fumarate (R02164, EC 1.3.5.1). Catalysed by succinate dehydrogenase flavoprotein subunit: sdhA (BTR34_08875); succinate dehydrogenase iron-sulfur subunit: BTR34_08870; succinate dehydrogenase cytochrome b subunit: BTR34_08880.
9. Fumarate <=> (S)-Malate. (S)-Malate <=> Fumarate + H2O (R01082, EC 4.2.1.2). Catalysed by fumarate hydratase, class II: BTR34_15090.
10. (S)-Malate <=> Oxaloacetate. (S)-Malate + NAD+ <=> Oxaloacetate + NADH + H+ (R00342, EC 1.1.1.37). Catalysed by malate dehydrogenase: BTR34_12535.

Valine/isoleucine biosynthesis, pyruvate => valine / 2-oxobutanoate => isoleucine (module M00019, complete in this genome)
1. Pyruvate <=> (S)-2-Acetolactate. (S)-2-Acetolactate + CO2 <=> 2 Pyruvate (R00226, EC 2.2.1.6). Catalysed by acetolactate synthase I/II/III large subunit: BTR34_15705, BTR34_16105; acetolactate synthase I/III small subunit: BTR34_15720, BTR34_16100.
2. (S)-2-Acetolactate <=> 3-Hydroxy-3-methyl-2-oxobutanoic acid (R05071, EC 1.1.1.86). Catalysed by ketol-acid reductoisomerase: BTR34_15725, BTR34_16095.
3. 3-Hydroxy-3-methyl-2-oxobutanoic acid => (R)-2,3-Dihydroxy-3-methylbutanoate. (R)-2,3-Dihydroxy-3-methylbutanoate + NADP+ <=> 3-Hydroxy-3-methyl-2-oxobutanoic acid + NADPH + H+ (R04440, EC 1.1.1.86). Catalysed by ketol-acid reductoisomerase: BTR34_15725, BTR34_16095.
Alternative to steps 2-3: (S)-2-Acetolactate => (R)-2,3-Dihydroxy-3-methylbutanoate. (R)-2,3-Dihydroxy-3-methylbutanoate + NADP+ <=> (S)-2-Acetolactate + NADPH + H+ (R04439, EC 1.1.1.86). Catalysed by ketol-acid reductoisomerase: BTR34_15725, BTR34_16095.
4. (R)-2,3-Dihydroxy-3-methylbutanoate <=> 3-Methyl-2-oxobutanoic acid. (R)-2,3-Dihydroxy-3-methylbutanoate <=> 3-Methyl-2-oxobutanoic acid + H2O (R04441, EC 4.2.1.9). Catalysed by dihydroxy-acid dehydratase: BTR34_15700, BTR34_16110.
5. 3-Methyl-2-oxobutanoic acid <=> L-Valine. L-Valine + 2-Oxoglutarate <=> 3-Methyl-2-oxobutanoic acid + L-Glutamate (R01214, EC 2.6.1.42). Catalysed by branched-chain amino acid aminotransferase: BTR34_13120, BTR34_16115, BTR34_16495.
6. New starting compound: 2-Oxobutanoate <=> (S)-2-Aceto-2-hydroxybutanoate. Pyruvate + 2-Oxobutanoate <=> (S)-2-Aceto-2-hydroxybutanoate + CO2 (R08648, EC 2.2.1.6). Catalysed by acetolactate synthase I/II/III large subunit: BTR34_15705, BTR34_16105; acetolactate synthase I/III small subunit: BTR34_15720, BTR34_16100.
7. (S)-2-Aceto-2-hydroxybutanoate <=> (R)-3-Hydroxy-3-methyl-2-oxopentanoate (R05069, EC 1.1.1.86). Catalysed by ketol-acid reductoisomerase: BTR34_15725, BTR34_16095.
8. (R)-3-Hydroxy-3-methyl-2-oxopentanoate => (R)-2,3-Dihydroxy-3-methylpentanoate. (R)-2,3-Dihydroxy-3-methylpentanoate + NADP+ <=> (R)-3-Hydroxy-3-methyl-2-oxopentanoate + NADPH + H+ (R05068, EC 1.1.1.86). Catalysed by ketol-acid reductoisomerase: BTR34_15725, BTR34_16095.
9. (R)-2,3-Dihydroxy-3-methylpentanoate <=> (S)-3-Methyl-2-oxopentanoic acid. (R)-2,3-Dihydroxy-3-methylpentanoate <=> (S)-3-Methyl-2-oxopentanoic acid + H2O (R05070, EC 4.2.1.9). Catalysed by dihydroxy-acid dehydratase: BTR34_15700, BTR34_16110.
10. (S)-3-Methyl-2-oxopentanoic acid <=> L-Isoleucine. L-Isoleucine + 2-Oxoglutarate <=> (S)-3-Methyl-2-oxopentanoic acid + L-Glutamate (R02199, EC 2.6.1.42). Catalysed by branched-chain amino acid aminotransferase: BTR34_13120, BTR34_16115, BTR34_16495.

De novo purine biosynthesis, PRPP + glutamine => IMP (module M00048, complete in this genome)
1. 5-Phospho-alpha-D-ribose 1-diphosphate + L-Glutamine <=> 5-Phosphoribosylamine. 5-Phosphoribosylamine + Diphosphate + L-Glutamate <=> L-Glutamine + 5-Phospho-alpha-D-ribose 1-diphosphate + H2O (R01072, EC 2.4.2.14). Catalysed by amidophosphoribosyltransferase: BTR34_07620.
2. 5-Phosphoribosylamine <=> 5'-Phosphoribosylglycinamide. ATP + 5-Phosphoribosylamine + Glycine <=> ADP + Orthophosphate + 5'-Phosphoribosylglycinamide (R04144, EC 6.3.4.13). Catalysed by phosphoribosylamine---glycine ligase: BTR34_08550.
3. 5'-Phosphoribosylglycinamide <=> 5'-Phosphoribosyl-N-formylglycinamide. 10-Formyltetrahydrofolate + 5'-Phosphoribosylglycinamide <=> Tetrahydrofolate + 5'-Phosphoribosyl-N-formylglycinamide (R04325, EC 2.1.2.2). Catalysed by phosphoribosylglycinamide formyltransferase 1: BTR34_07605.
4. 5'-Phosphoribosyl-N-formylglycinamide <=> 2-(Formamido)-N1-(5'-phosphoribosyl)acetamidine. ATP + 5'-Phosphoribosyl-N-formylglycinamide + L-Glutamine + H2O <=> ADP + Orthophosphate + 2-(Formamido)-N1-(5'-phosphoribosyl)acetamidine + L-Glutamate (R04463, EC 6.3.5.3). Catalysed by phosphoribosylformylglycinamidine synthase: BTR34_00480.
5. 2-(Formamido)-N1-(5'-phosphoribosyl)acetamidine <=> Aminoimidazole ribotide. ATP + 2-(Formamido)-N1-(5'-phosphoribosyl)acetamidine <=> ADP + Orthophosphate + Aminoimidazole ribotide (R04208, EC 6.3.3.1). Catalysed by phosphoribosylformylglycinamidine cyclo-ligase: BTR34_13020.
6. Aminoimidazole ribotide <=> 5-Carboxyamino-1-(5-phospho-D-ribosyl)imidazole. ATP + Aminoimidazole ribotide + HCO3- <=> ADP + Orthophosphate + 5-Carboxyamino-1-(5-phospho-D-ribosyl)imidazole (R07404, EC 6.3.4.18). Catalysed by 5-(carboxyamino)imidazole ribonucleotide synthase: BTR34_11465.
7. 5-Carboxyamino-1-(5-phospho-D-ribosyl)imidazole <=> 1-(5-Phospho-D-ribosyl)-5-amino-4-imidazolecarboxylate (R07405, EC 5.4.99.18). Catalysed by 5-(carboxyamino)imidazole ribonucleotide mutase: BTR34_11460.
8. 1-(5-Phospho-D-ribosyl)-5-amino-4-imidazolecarboxylate <=> 1-(5'-Phosphoribosyl)-5-amino-4-(N-succinocarboxamide)-imidazole. ATP + 1-(5-Phospho-D-ribosyl)-5-amino-4-imidazolecarboxylate + L-Aspartate <=> ADP + Orthophosphate + 1-(5'-Phosphoribosyl)-5-amino-4-(N-succinocarboxamide)-imidazole (R04591, EC 6.3.2.6). Catalysed by phosphoribosylaminoimidazole-succinocarboxamide synthase: BTR34_14940.
9. 1-(5'-Phosphoribosyl)-5-amino-4-(N-succinocarboxamide)-imidazole <=> 1-(5'-Phosphoribosyl)-5-amino-4-imidazolecarboxamide. 1-(5'-Phosphoribosyl)-5-amino-4-(N-succinocarboxamide)-imidazole <=> Fumarate + 1-(5'-Phosphoribosyl)-5-amino-4-imidazolecarboxamide (R04559, EC 4.3.2.2). Catalysed by adenylosuccinate lyase: BTR34_00255.
10. 1-(5'-Phosphoribosyl)-5-amino-4-imidazolecarboxamide <=> 1-(5'-Phosphoribosyl)-5-formamido-4-imidazolecarboxamide. 10-Formyltetrahydrofolate + 1-(5'-Phosphoribosyl)-5-amino-4-imidazolecarboxamide <=> Tetrahydrofolate + 1-(5'-Phosphoribosyl)-5-formamido-4-imidazolecarboxamide (R04560, EC 2.1.2.3). Catalysed by phosphoribosylaminoimidazolecarboxamide formyltransferase / IMP cyclohydrolase: BTR34_05860.
11. 1-(5'-Phosphoribosyl)-5-formamido-4-imidazolecarboxamide <=> IMP. IMP + H2O <=> 1-(5'-Phosphoribosyl)-5-formamido-4-imidazolecarboxamide (R01127, EC 3.5.4.10). Catalysed by phosphoribosylaminoimidazolecarboxamide formyltransferase / IMP cyclohydrolase: BTR34_05860.

Heme biosynthesis, plants and bacteria, glutamate => heme (module M00121, complete in this genome)
1. L-Glutamate <=> L-Glutamyl-tRNA(Glu). tRNA(Glu) + L-Glutamate + ATP <=> L-Glutamyl-tRNA(Glu) + Diphosphate + AMP (R05578, EC 6.1.1.17). Catalysed by glutamyl-tRNA synthetase: BTR34_08290.
2. L-Glutamyl-tRNA(Glu) <=> (S)-4-Amino-5-oxopentanoate. L-Glutamyl-tRNA(Glu) + NADPH + H+ <=> (S)-4-Amino-5-oxopentanoate + tRNA(Glu) + NADP+ (R04109, EC 1.2.1.70). Catalysed by glutamyl-tRNA reductase: BTR34_09155.
3. (S)-4-Amino-5-oxopentanoate <=> 5-Aminolevulinate. 5-Aminolevulinate <=> (S)-4-Amino-5-oxopentanoate (R02272, EC 5.4.3.8). Catalysed by glutamate-1-semialdehyde 2,1-aminomutase: BTR34_04915.
4. 5-Aminolevulinate <=> Porphobilinogen. 2 5-Aminolevulinate <=> Porphobilinogen + 2 H2O (R00036, EC 4.2.1.24). Catalysed by porphobilinogen synthase: BTR34_09105.
5. Porphobilinogen <=> Hydroxymethylbilane. 4 Porphobilinogen + H2O <=> Hydroxymethylbilane + 4 Ammonia (R00084, EC 2.5.1.61). Catalysed by hydroxymethylbilane synthase: BTR34_09150.
6. Hydroxymethylbilane <=> Uroporphyrinogen III. Hydroxymethylbilane <=> Uroporphyrinogen III + H2O (R03165, EC 4.2.1.75). Catalysed by uroporphyrinogen-III synthase: BTR34_06610.
7. Uroporphyrinogen III <=> Coproporphyrinogen III. Uroporphyrinogen III <=> Coproporphyrinogen III + 4 CO2 (R03197, EC 4.1.1.37). Catalysed by uroporphyrinogen decarboxylase: BTR34_09145.
8. Coproporphyrinogen III <=> Protoporphyrinogen IX. Coproporphyrinogen III + Oxygen <=> Protoporphyrinogen IX + 2 CO2 + 2 H2O (R03220, EC 1.3.3.3). Catalysed by coproporphyrinogen III oxidase: BTR34_09135. Alternatively: Coproporphyrinogen III + 2 S-Adenosyl-L-methionine <=> Protoporphyrinogen IX + 2 CO2 + 2 L-Methionine + 2 5'-Deoxyadenosine (R06895, EC 1.3.98.3). Catalysed by oxygen-independent coproporphyrinogen III oxidase: BTR34_01355.
9. Protoporphyrinogen IX <=> Protoporphyrin. Protoporphyrinogen IX + 3 Acceptor <=> Protoporphyrin + 3 Reduced acceptor (R12605, EC 1.3.99.-). Catalysed by protoporphyrinogen IX oxidase: BTR34_09200.
10. Protoporphyrin <=> Heme. Protoporphyrin + Fe2+ <=> Heme + 2 H+ (R00310, EC 4.98.1.1). Catalysed by protoporphyrin/coproporphyrin ferrochelatase: BTR34_09175.

Histidine biosynthesis, PRPP => histidine (module M00026, complete in this genome)
1. 5-Phospho-alpha-D-ribose 1-diphosphate <=> 1-(5-Phospho-D-ribosyl)-ATP. 1-(5-Phospho-D-ribosyl)-ATP + Diphosphate <=> ATP + 5-Phospho-alpha-D-ribose 1-diphosphate (R01071, EC 2.4.2.17). Catalysed by ATP phosphoribosyltransferase: BTR34_16925.
2. 1-(5-Phospho-D-ribosyl)-ATP <=> Phosphoribosyl-AMP. 1-(5-Phospho-D-ribosyl)-ATP + H2O <=> Phosphoribosyl-AMP + Diphosphate (R04035, EC 3.6.1.31). Catalysed by phosphoribosyl-AMP cyclohydrolase / phosphoribosyl-ATP pyrophosphohydrolase: BTR34_16975.
3. Phosphoribosyl-AMP <=> 5-(5-Phospho-D-ribosylaminoformimino)-1-(5-phosphoribosyl)-imidazole-4-carboxamide. Phosphoribosyl-AMP + H2O <=> 5-(5-Phospho-D-ribosylaminoformimino)-1-(5-phosphoribosyl)-imidazole-4-carboxamide (R04037, EC 3.5.4.19). Catalysed by phosphoribosyl-AMP cyclohydrolase / phosphoribosyl-ATP pyrophosphohydrolase: BTR34_16975.
4. 5-(5-Phospho-D-ribosylaminoformimino)-1-(5-phosphoribosyl)-imidazole-4-carboxamide <=> N-(5'-Phospho-D-1'-ribulosylformimino)-5-amino-1-(5''-phospho-D-ribosyl)-4-imidazolecarboxamide (R04640, EC 5.3.1.16). Catalysed by phosphoribosylformimino-5-aminoimidazole carboxamide ribotide isomerase: BTR34_16955.
5. N-(5'-Phospho-D-1'-ribulosylformimino)-5-amino-1-(5''-phospho-D-ribosyl)-4-imidazolecarboxamide <=> D-erythro-1-(Imidazol-4-yl)glycerol 3-phosphate. N-(5'-Phospho-D-1'-ribulosylformimino)-5-amino-1-(5''-phospho-D-ribosyl)-4-imidazolecarboxamide + L-Glutamine <=> D-erythro-1-(Imidazol-4-yl)glycerol 3-phosphate + 1-(5'-Phosphoribosyl)-5-amino-4-imidazolecarboxamide + L-Glutamate (R04558, EC 4.3.2.10). Catalysed by imidazole glycerol-phosphate synthase subunit HisF: BTR34_16965; imidazole glycerol-phosphate synthase subunit HisH: BTR34_16945.
6. D-erythro-1-(Imidazol-4-yl)glycerol 3-phosphate <=> 3-(Imidazol-4-yl)-2-oxopropyl phosphate. D-erythro-1-(Imidazol-4-yl)glycerol 3-phosphate <=> 3-(Imidazol-4-yl)-2-oxopropyl phosphate + H2O (R03457, EC 4.2.1.19). Catalysed by imidazoleglycerol-phosphate dehydratase / histidinol-phosphatase: BTR34_16940.
7. 3-(Imidazol-4-yl)-2-oxopropyl phosphate <=> L-Histidinol phosphate. L-Histidinol phosphate + 2-Oxoglutarate <=> 3-(Imidazol-4-yl)-2-oxopropyl phosphate + L-Glutamate (R03243, EC 2.6.1.9). Catalysed by histidinol-phosphate aminotransferase: BTR34_05515, BTR34_15665, BTR34_16935.
8. L-Histidinol phosphate <=> L-Histidinol. L-Histidinol phosphate + H2O <=> L-Histidinol + Orthophosphate (R03013, EC 3.1.3.15). Catalysed by imidazoleglycerol-phosphate dehydratase / histidinol-phosphatase: BTR34_16940.
9. L-Histidinol <=> L-Histidinal. L-Histidinol + NAD+ <=> L-Histidinal + NADH + H+ (R03012, EC 1.1.1.23). Catalysed by histidinol dehydrogenase: BTR34_16930.
10. L-Histidinal <=> L-Histidine. L-Histidinal + H2O + NAD+ <=> L-Histidine + NADH + H+ (R01163, EC 1.1.1.23). Catalysed by histidinol dehydrogenase: BTR34_16930.

Glycolysis (Embden-Meyerhof pathway), glucose => pyruvate (module M00001, complete in this genome)
1. alpha-D-Glucose <=> alpha-D-Glucose 6-phosphate. Polyphosphate + alpha-D-Glucose <=> Polyphosphate + alpha-D-Glucose 6-phosphate (R02189, EC 2.7.1.63). Catalysed by polyphosphate glucokinase: BTR34_12325.
2. alpha-D-Glucose 6-phosphate <=> D-Fructose 6-phosphate. Reaction R13199 (BTR34_07160), as in step 9 of module M00004.
